One subsystem of Gut microbiome atlas model msp_0361, a genome-scale metabolic model of Firmicutes bacterium CAG:170 (metagenomic species pangenome msp_0361): 49 reactions.
The model file names no subsystems; reactions are grouped by the subsystem or pathway that their identifiers have in BiGG, VMH, KEGG or MetaCyc, so a group may be only a fragment of its pathway.

- H2O + UDP-glucose -> Glucose-1-phosphate + UMP in the cytosol. UDPglucose pyrophosphohydrolase (EC 3.6.1.8, 3.6.1.9, 3.6.1.45), no gene assigned.
- ATP + UMP <-> ADP + UDP in the cytosol. ATP:nucleoside-phosphate phosphotransferase (EC 2.7.4.4, 2.7.4.14, 2.7.4.22, 2.7.4.-), no gene assigned.
- H2O + UMP -> Phosphate + H+ + Uridine in the cytosol. Uridine 5'-monophosphate phosphohydrolase (EC 3.1.3.5, 3.1.3.5), no gene assigned.
- ATP + Uridine -> ADP + UMP in the cytosol. ATP:uridine 5'-phosphotransferase (EC 2.7.1.48), no gene assigned.
- H+ + Orotidylic acid <-> CO2 + UMP in the cytosol. Orotidine-5'-phosphate carboxy-lyase (EC 4.1.1.23), no gene assigned.
- UTP + Uridine -> UDP + UMP in the cytosol. UTP:uridine 5'-phosphotransferase (EC 2.7.1.48), no gene assigned.
- GTP + Uridine -> GDP + UMP in the cytosol. GTP:uridine 5'-phosphotransferase (EC 2.7.1.48), no gene assigned.
- ITP + Uridine -> IDP + UMP in the cytosol. ITP:uridine 5'-phosphotransferase (EC 2.7.1.48), no gene assigned.
- Phosphate + H+ + Uridine <-> Uracil + Ribose 1-phosphate in the cytosol. Uridine:orthophosphate ribosyltransferase (EC 2.4.2.2, 2.4.2.3), no gene assigned.
- Uracil + PRPP -> PPi + UMP in the cytosol. UMP:pyrophosphate phosphoribosyltransferase (EC 2.4.2.9), no gene assigned.
- Uracil + ribose-5-phosphate -> H2O + Pseudouridine 5'-phosphate in the cytosol. Uracil hydro-lyase (adding D-ribose 5-phosphate) (EC 4.2.1.70), no gene assigned.
- Phosphate + H+ + Deoxyuridine <-> Uracil + deoxyribose-1-phosphate in the cytosol. deoxyuridine:orthophosphate 2-deoxy-D-ribosyltransferase (EC 2.4.2.1, 2.4.2.4, 2.4.2.23, 2.4.2.2), no gene assigned.
- Phosphate + H+ + Thymidine <-> Thymine + deoxyribose-1-phosphate in the cytosol. Thymidine:orthophosphate deoxyribosyltransferase (EC 2.4.2.4), no gene assigned.
- Phosphate + H+ + Cytidine <-> Cytosine + Ribose 1-phosphate in the cytosol. Cytidine:orthophosphate alpha-D-ribosyltransferase (EC 2.4.2.2), no gene assigned.
- H2O + CMP <-> ribose-5-phosphate + Cytosine in the cytosol. Cytidine-5'-monophosphate phosphoribo(deoxyribo)hydrolase (EC 3.2.2.10), no gene assigned.
- dGTP + Uridine -> UMP + dGDP in the cytosol. dGTP:uridine 5'-phosphotransferase (EC 2.7.1.48), no gene assigned.
- Uridine + dUTP -> UMP + dUDP in the cytosol. dUTP:uridine 5'-phosphotransferase (EC 2.7.1.48), no gene assigned.
- ATP + dUMP <-> ADP + dUDP in the cytosol. ATP:dTMP phosphotransferase (EC 2.7.4.4, 2.7.4.9), no gene assigned.
- H2O + CMP -> Phosphate + H+ + Cytidine in the cytosol. Cytidine-5'-monophosphate phosphohydrolase (EC 3.1.3.5, 3.1.3.5), no gene assigned.
- ATP + Cytidine -> ADP + CMP in the cytosol. ATP:cytidine 5'-phosphotransferase (EC 2.7.1.48), no gene assigned.
- UTP + Cytidine -> UDP + CMP in the cytosol. UTP:cytidine 5'-phosphotransferase (EC 2.7.1.48), no gene assigned.
- GTP + Cytidine -> GDP + CMP in the cytosol. GTP:cytidine 5'-phosphotransferase (EC 2.7.1.48), no gene assigned.
- ITP + Cytidine -> CMP + IDP in the cytosol. ITP:cytidine 5'-phosphotransferase (EC 2.7.1.48), no gene assigned.
- H2O + H+ + Cytidine -> NH3 + Uridine in the cytosol. Cytidine aminohydrolase (EC 3.5.4.5), no gene assigned.
- dGTP + Cytidine -> CMP + dGDP in the cytosol. dGTP:cytidine 5'-phosphotransferase (EC 2.7.1.48), no gene assigned.
- dUTP + Cytidine -> CMP + dUDP in the cytosol. dUTP:cytidine 5'-phosphotransferase (EC 2.7.1.48), no gene assigned.
- ATP + CMP <-> ADP + CDP in the cytosol. ATP:CMP phosphotransferase (EC 2.7.4.14), no gene assigned.
- ATP + NH3 + UTP <-> ADP + Phosphate + CTP + 2 H+ in the cytosol. UTP:ammonia ligase(ADP-forming) (EC 6.3.4.2), no gene assigned.
- H2O + CTP -> PPi + CMP in the cytosol. CTP pyrophosphohydrolase (EC 3.6.1.8), no gene assigned.
- H2O + ATP + L-Glutamine + UTP -> ADP + Phosphate + L-Glutamate + CTP + 2 H+ in the cytosol. UTP:ammonia ligase(ADP-forming) (EC 6.3.4.2), no gene assigned.
- H2O + 2 ATP + L-Glutamine + H2CO3 -> 2 ADP + Phosphate + L-Glutamate + H+ + Carbamoylphosphate in the cytosol. Carbon-dioxide:L-glutamine amido-ligase (ADP-forming, (EC 6.3.5.5), no gene assigned.
- H2O + UTP -> PPi + UMP in the cytosol. Uridine triphosphate pyrophosphohydrolase (EC 3.6.1.8, 3.6.1.19), no gene assigned.
- PRPP + Orotate -> PPi + Orotidylic acid in the cytosol. Orotidine-5'-phosphate:pyrophosphate phosphoribosyltransferase (EC 2.4.2.10), no gene assigned.
- H2O + S-Dihydroorotate <-> H+ + N-Carbamoyl-L-aspartate in the cytosol. (S)-Dihydroorotate amidohydrolase (EC 3.5.2.3), no gene assigned.
- ATP + dTMP <-> ADP + dTDP in the cytosol. ATP:dTMP phosphotransferase (EC 2.7.4.12, 2.7.4.9), no gene assigned.
- H2O + Hydrouracil -> H+ + 3-Ureidopropanoate in the cytosol. 5,6-Dihydrouracil amidohydrolase (EC 3.5.2.2), no gene assigned.
- H2O + H+ + Deoxycytidine -> NH3 + Deoxyuridine in the cytosol. Deoxycytidine aminohydrolase (EC 3.5.4.14, 3.5.4.5), no gene assigned.
- ATP + Deoxyuridine -> ADP + dUMP in the cytosol. ATP:deoxyuridine 5'-phosphotransferase (EC 2.7.1.21), no gene assigned.
- H2O + dUMP -> Phosphate + H+ + Deoxyuridine in the cytosol. 5'-nucleotidase (dUMP) (EC 3.1.3.5, 3.1.3.5), no gene assigned.
- H2O + Dihydrothymine -> H+ + 3-Ureidoisobutyrate in the cytosol. 5,6-Dihydrothymine amidohydrolase (EC 3.5.2.2), no gene assigned.
- ATP + Pseudouridine -> ADP + Pseudouridine 5'-phosphate in the cytosol. ATP:pseudouridine 5'-phosphotransferase (EC 2.7.1.83), no gene assigned.
- H2O + 2',3'-Cyclic UMP -> 3'-UMP in the cytosol. 2',3'-Cyclic UMP 3'-nucleotidohydrolase (EC 3.1.4.16), no gene assigned.
- H2O + 3'-UMP -> Phosphate + H+ + Uridine in the cytosol. Uridine 3'-monophosphate phosphohydrolase (EC 3.1.3.6), no gene assigned.
- H2O + 2',3'-Cyclic CMP -> 3'-CMP in the cytosol. 2',3'-Cyclic CMP 3'-nucleotidohydrolase (EC 3.1.4.16), no gene assigned.
- H2O + 3'-CMP -> Phosphate + H+ + Cytidine in the cytosol. Cytidine 3'-phosphate phosphohydrolase (EC 3.1.3.6), no gene assigned.
- UTP + trdrd -> H2O + dUTP + trdox in the cytosol. Ribonucleotide reductase: UTP (EC 1.17.4.2), no gene assigned.
- H2O + dUTP -> PPi + dUMP in the cytosol. dUTP nucleotidohydrolase (EC 3.6.1.19, 3.6.1.23), no gene assigned.
- NADP + trdrd -> NADPH + H+ + trdox in the cytosol. TRDR (EC 1.6.4.5, 1.8.1.9), no gene assigned.
- UDP + trdrd -> H2O + dUDP + trdox in the cytosol. 2'-Deoxyuridine 5'-diphosphate:oxidized-thioredoxin (EC 1.17.4.1), no gene assigned.

Subsystem: Pyrimidine metabolism